Thiamine metabolism in an organism or community that the file does not name
Subsystem of Zea_mays_SEED_model (pascalschlaepferprivate/fba_model_tests), a genome-scale metabolic model of an organism or community that the file does not name. It holds 11 reactions.
The model file names no subsystems; reactions are grouped by the subsystem or pathway that their identifiers have in BiGG, VMH, KEGG or MetaCyc, so a group may be only a fragment of its pathway.

reaction | equation | compartment | EC | gene rule | PMID
rxn00440_c0: ATP thiamine diphosphotransferase | ATP + Thiamin => AMP + TPP + H+ | cytosol_0 | 2.7.6.2 | unknown gene | -
rxn00437_c0: ATP thiamine diphosphate phosphotransferase | ATP + TPP <=> ADP + Thiamin triphosphate | cytosol_0 | 2.7.4.15, 2.7.6.2 | unknown gene | -
rxn00439_c0: Thiamin-triphosphate phosphohydrolase | H2O + Thiamin triphosphate => Phosphate + TPP + H+ | cytosol_0 | 3.6.1.28 | unknown gene | -
rxn01539_c0: thiamin monophosphate phosphohydrolase | Phosphate + Thiamin <=> H2O + Thiamine phosphate | cytosol_0 | 3.1.3.-, 3.1.3.100, 3.1.3.2 | unknown gene | -
rxn01539_d0: thiamin monophosphate phosphohydrolase d0 | Phosphate + Thiamin <=> H2O + Thiamine phosphate | stroma_0 | 3.1.3.-, 3.1.3.100, 3.1.3.2 | unknown gene | -
rxn02484_d0: ATP:4-amino-5-hydroxymethyl-2-methylpyrimidine 5-phosphotransferase | ATP + Toxopyrimidine => ADP + H+ + 4-Amino-5-phosphomethyl-2-methylpyrimidine | stroma_0 | 2.7.1.49 | unknown gene | -
rxn03108_d0: ATP:4-amino-2-methyl-5-phosphomethylpyrimidine phosphotransferase | ATP + H+ + 4-Amino-5-phosphomethyl-2-methylpyrimidine <=> ADP + 4-Amino-2-methyl-5-diphosphomethylpyrimidine | stroma_0 | 2.7.4.7 | unknown gene | -
rxn02305_d0: 2 methyl 4 amino 5 hydroxymethylpyrimidine diphosphate 4 methyl 5 2 phosphoethyl thiazole 2 methyl 4 aminopyridine 5 methenyltransferase d0 | 4-Methyl-5--2-phosphoethyl-thiazole + 4-Amino-2-methyl-5-diphosphomethylpyrimidine => PPi + Thiamine phosphate | stroma_0 | 2.5.1.3 | unknown gene | -
rxn20643_d0: thiC gene name d0 | S-Adenosyl-L-methionine + AIR <=> Formate + L-Methionine + 2 H+ + CO + 4-Amino-5-phosphomethyl-2-methylpyrimidine + 5'-Deoxyadenosine | stroma_0 | 4.1.99.17 | unknown gene | -
rxn03075_c0: ATP:4-methyl-5-(2-hydroxyethyl)-thiazole 2-phosphotransferase | ATP + 4-Methyl-5--2-hydroxyethyl-thiazole => ADP + H+ + 4-Methyl-5--2-phosphoethyl-thiazole | cytosol_0 | 2.7.1.50 | unknown gene | -
rxn03909_d0: 1-Deoxy-D-xylulose-5-phosphate pyruvate-lyase (carboxylating) | Pyruvate + H+ + Glyceraldehyde3-phosphate => CO2 + 1-deoxy-D-xylulose5-phosphate | stroma_0 | 2.2.1.7 | unknown gene | -